One subsystem of filtered-Reactions.tbl (DriesClose/Validation-PaRMMoSaHN), a genome-scale metabolic model of an organism or community that the file does not name: 3 reactions and 3 genes.

1. (S)-Malate:NADP+ oxidoreductase(oxaloacetate-decarboxylating), EC 1.1.1.40
   NADP + L-Malate → CO2 + Pyruvate + NADPH  (cytosol)
   Genes: KMAKEL_03275

2. ATP:pyruvate,phosphate phosphotransferase, EC 2.7.9.1
   Pyruvate + ATP + Phosphate → 2 H+ + AMP + PPi + Phosphoenolpyruvate  (cytosol)
   Genes: KMAKEL_18195

3. oxaloacetate carboxy-lyase (pyruvate-forming), EC 1.1.1.38
   H+ + Oxaloacetate → CO2 + Pyruvate  (cytosol)
   Genes: KMAKEL_21530 or KMAKEL_03275

Subsystem: C4 photosynthetic carbon assimilation cycle, NADP-ME type